Generated from BioCyc Pathway/Genome Database (bernardnguyen/RetSynth): aerobactin biosynthesis
Organism: an organism or community that the file does not name
4 reactions and 4 genes.

1. 1.14.13.59-RXN
   L-lysine + oxygen + NADPH -> N6-Hydroxy-L-lysine + NADP+ + H2O  (CCO-CYTOSOL)
   Genes: G-9026

2. Acetyl-CoA:N6-hydroxy-L-lysine 6-acetyltransferase, EC 2.3.1.102
   N6-Hydroxy-L-lysine + acetyl-CoA -> N6-acetyl-N6-hydroxy-L-lysine + CoA  (CCO-CYTOSOL)
   Genes: G-9027

3. aerobactin synthase, EC 6.3.2.39
   N6-acetyl-N6-hydroxy-L-lysine + N1-citryl-N6-acetyl-N6-hydroxy-L-lysine + 2 ATP + H2O -> aerobactin + 2 ADP + 2 phosphate + 2 H+  (CCO-CYTOSOL)
   Genes: G-9028

4. citrate:N6-acetyl-N6-hydroxy-L-lysine ligase, EC 6.3.2.38
   N6-acetyl-N6-hydroxy-L-lysine + citrate + 2 ATP + H2O -> N1-citryl-N6-acetyl-N6-hydroxy-L-lysine + 2 ADP + 2 phosphate + 2 H+  (CCO-CYTOSOL)
   Genes: G-9031

Genes: G-9026, G-9028, G-9027, G-9031